SRR9206473.asm1 (Gibbons-Lab/2021_microbiome_course_data): Carbohydrate Metabolism
Organism: an organism or community that the file does not name
6 reactions and 3 genes.
The model file names no subsystems; reactions are grouped by the subsystem or pathway that their identifiers have in BiGG, VMH, KEGG or MetaCyc, so a group may be only a fragment of its pathway.

1. Acetate CoA ligase AMP-forming (ACOAM)
   Acetate + ATP => Acetyl adenylate + Diphosphate  (cytosol)
   Genes: k141_905_16

2. Acetyl adenylate CoA ligase AMP-forming (AACLAM)
   Acetyl adenylate + Coenzyme A <=> Acetyl-CoA + AMP  (cytosol)
   Genes: k141_905_16

3. Alpha-D-Glucose 1-epimerase (GLCE)
   D-Glucose <=> Beta-D-Glucose  (cytosol)

4. ATP D-glucose 6-phosphotransferase (GLCBPP)
   ATP + Beta-D-Glucose => ADP + Beta D glucose 6 phosphate + H+  (cytosol)
   Genes: k141_716_67

5. Aldose 1-epimerase (GalMr), EC 5.1.3.3
   Alpha D-glucose <=> D-Glucose  (cytosol)
   Genes: k141_1895_33
   MetaNetX MNXR137960

6. Hexokinase (D-glucose:ATP) (HEX1_1)
   ATP + D-Glucose => ADP + D-Glucose 6-phosphate + H+  (cytosol)
   Genes: k141_716_67

Genes: k141_905_16, k141_716_67, k141_1895_33